Fructose and mannose metabolism in Staphylococcus hominis subsp. hominis C80
Subsystem of AGORA 1.03 Staphylococcus hominis subsp. hominis C80, a genome-scale metabolic model of Staphylococcus hominis subsp. hominis C80. It holds 8 reactions and 9 genes.

reaction | equation | compartment | EC | gene rule | PMID
FBA2: D-Fructose 1-Phosphate D-Glyceraldehyde-3-Phosphate-Lyase | D-Fructose 1-phosphate <=> Dihydroxyacetone phosphate + D-Glyceraldehyde | cytosol | 4.1.2.13 | g.1455.peg.2185 | -
TRIOK: Triokinase | ATP + D-Glyceraldehyde => ADP + Glyceraldehyde 3-phosphate + H+ | cytosol | 2.7.1.28 | g.1455.peg.1132 or g.1455.peg.1755 | -
FK: Fucokinase | ATP + L-fucose => ADP + L-Fucose 1-phosphate + H+ | cytosol | 2.7.1.52 | g.1455.peg.1504 | -
PMANM: Phosphomannomutase | D-Mannose 1-phosphate <=> D-Mannose 6-phosphate | cytosol | 5.4.2.8 | g.1455.peg.1235 | -
MAN6PI: Mannose-6-Phosphate Isomerase | D-Mannose 6-phosphate <=> D-Fructose 6-phosphate | cytosol | 5.3.1.8 | g.1455.peg.1633 | -
r0191: UTP:D-Fructose-6-Phosphate 1-Phosphotransferase | D-Fructose 6-phosphate + UTP => D-Fructose 1,6-bisphosphate + H+ + UDP | cytosol | - | g.1455.peg.935 | -
XYLI2: xylose isomerase | D-glucose <=> D-Fructose | cytosol | 5.3.1.5 | g.1455.peg.560 | -
HEX7: Hexokinase (D-Fructose:ATP) | ATP + D-Fructose => ADP + D-Fructose 6-phosphate + H+ | cytosol | 2.7.1.1, 2.7.1.4 | g.1455.peg.2117 | -